Purine metabolism in Parvibaculum lavamentivorans (strain DS-1 / DSM 13023 / NCIMB 13966)
Subsystem of Path2Models BMID000000141938, a genome-scale metabolic model of Parvibaculum lavamentivorans (strain DS-1 / DSM 13023 / NCIMB 13966). It holds 79 reactions and 98 genes.
The model assigns no subsystems; reactions are grouped by the KEGG pathway of their KEGG reaction, so a group may be only a fragment of its pathway. Arrows are two-way because the pipeline did not curate directions.

reaction | equation | compartment | EC | gene rule | PMID
MNXR4545_i: ATP:pyruvate 2-O-phosphotransferase | pyruvate + ATP <=> H(+) + ADP + phosphoenolpyruvate | intracellular | 2.7.1.40 | Plav_2030 or Plav_3333 or MetaCyc_GHQA_2056_MONOMER | -
MNXR59149_i: GTP:pyruvate 2-O-phosphotransferase | H(+) + pyruvate + GTP <=> H(+) + GDP(2-) + phosphoenolpyruvate | intracellular | 2.7.1.40 | Plav_2030 or Plav_3333 | -
MNXR55888_i: 2'-Deoxyguanosine 5'-diphosphate:oxidized-thioredoxin 2'-oxidoreductase | thioredoxin + GDP(2-) <=> thioredoxin disulfide + H2O + dGDP | intracellular | 1.17.4.1 | Plav_0504 or Plav_0505 or Plav_1591 or Plav_3299 or MetaCyc_GHQA_1609_MONOMER | -
MNXR55214_i: ATP:dGMP phosphotransferase | dGDP + ADP <=> ATP + dGMP(2-) | intracellular | 2.7.4.12, 2.7.4.8 | Plav_3354 | -
MNXR3881_i: 2'-Deoxyguanosine 5'-monophosphate phosphohydrolase | H2O + dGMP(2-) <=> 2'-deoxyguanosine + phosphate | intracellular | 3.1.3.2, 3.1.3.31, 3.1.3.5, 3.1.3.6, 3.6.1.11 | Plav_3031 | -
MNXR3905_i: dGTP triphosphohydrolase | H2O + dGTP(3-) <=> H(+) + triphosphate(4-) + 2'-deoxyguanosine | intracellular | 3.1.5.1 | Plav_3021 or MetaCyc_GHQA_3063_MONOMER | -
MNXR1527_i: ATP:deoxyguanosine 5'-phosphotransferase | H(+) + dGMP(2-) + ADP <=> ATP + 2'-deoxyguanosine | intracellular | 2.7.1.113, 2.7.1.74 | Plav_3031 | -
MNXR3894_i: 2'-Deoxyguanosine 5'-triphosphate diphosphohydrolase | H2O + dGTP(3-) <=> H(+) + diphosphate(3-) + dGMP(2-) | intracellular | 3.5.4.25, 3.6.1.-, 3.6.1.19, 3.6.1.23, 3.6.1.55, 3.6.1.56 | Plav_3581 | -
MNXR55597_i: 5-phosphoribosylamine:diphosphate phospho-alpha-D-ribosyltransferase (glutamate-amidating) | H2O + L-glutamine zwitterion + 5-phosphoribosyl diphosphate <=> diphosphate(3-) + 5-phosphonato-D-ribosylaminium(1-) + L-glutamate | intracellular | 2.4.2.14 | Plav_3487 or MetaCyc_GHQA_3533_MONOMER | -
MNXR32727_i: Xanthosine-5'-phosphate:L-glutamine amido-ligase (AMP-forming) | H2O + 5'-xanthylate(2-) + ATP + L-glutamine zwitterion <=> 2 H(+) + diphosphate(3-) + GMP(3-) + AMP + L-glutamate | intracellular | 6.3.4.1, 6.3.5.2 | Plav_0502 or Plav_1171 or Plav_1369 or MetaCyc_GHQA_509_MONOMER or MetaCyc_GHQA_1185_MONOMER or MetaCyc_GHQA_1385_MONOMER | -
MNXR55855_i: 5'-Phosphoribosylformylglycinamide:L-glutamine amido-ligase (ADP-forming) | H2O + ATP + L-glutamine zwitterion + N(2)-formyl-N(1)-(5-phospho-D-ribosyl)glycinamide(2-) <=> H(+) + 2-(Formamido)-N1-(5-prime-phosphoribosyl)acetamidine + ADP + L-glutamate + phosphate | intracellular | 6.3.5.3 | Plav_2586 or Plav_2587 or Plav_2588 or MetaCyc_GHQA_2617_MONOMER or MetaCyc_GHQA_2615_MONOMER or MetaCyc_GHQA_2616_MONOMER | -
MNXR55853_i: 2-(Formamido)-N1-(5-phosphoribosyl)acetamidine cyclo-ligase (ADP-forming) | H(+) + ATP + 2-(Formamido)-N1-(5-prime-phosphoribosyl)acetamidine <=> H(+) + 5-amino-1-(5-phosphonato-D-ribosyl)imidazol-3-ium + ADP + phosphate | intracellular | 6.3.3.1 | Plav_3331 or MetaCyc_GHQA_3377_MONOMER | -
MNXR590_i: 5-amino-1-(5-phospho-D-ribosyl)imidazole:carbon-dioxide ligase (ADP-forming) | 2 H(+) + 5-carboxylatoamino-1-(5-O-phosphonato-D-ribosyl)imidazole(3-) + ADP + phosphate <=> ATP + 5-amino-1-(5-phosphonato-D-ribosyl)imidazol-3-ium + bicarbonate | intracellular | 6.3.4.18 | Plav_2071 or MetaCyc_GHQA_2097_MONOMER | -
MNXR592_i: 1-(5-phospho-D-ribosyl)-5-amino-4-imidazolecarboxylate carboxy-lyase | 2 H(+) + 5-amino-1-(5-phosphonato-D-ribosyl)imidazole-4-carboxylate <=> CO(2) + 5-amino-1-(5-phosphonato-D-ribosyl)imidazol-3-ium | intracellular | 4.1.1.21 | MetaCyc_GHQA_2097_MONOMER or MetaCyc_GHQA_2098_MONOMER or MetaCyc_GHQA_2502_MONOMER | -
MNXR1064_i: ATP:carbamate phosphotransferase | 2 H(+) + carbamoyl phosphate(2-) + ADP <=> CO(2) + NH4(+) + ATP | intracellular | 2.7.2.2 | Plav_1145 or MetaCyc_GHQA_1158_MONOMER | -
MNXR2788_i: Xanthosine-5'-phosphate:ammonia ligase (AMP-forming) | 2 H(+) + diphosphate(3-) + GMP(3-) + AMP <=> NH4(+) + 5'-xanthylate(2-) + ATP | intracellular | 6.3.4.1, 6.3.5.2 | Plav_0502 or Plav_1171 or Plav_1369 or MetaCyc_GHQA_1185_MONOMER | -
MNXR2844_i: Guanine aminohydrolase | H(+) + H2O + guanine <=> NH4(+) + 9H-xanthine | intracellular | 3.5.4.3 | - | -
MNXR56050_i: XMP:pyrophosphate phosphoribosyltransferase | 9H-xanthine + 5-phosphoribosyl diphosphate <=> diphosphate(3-) + 5'-xanthylate(2-) | intracellular | 2.4.2.22, 2.4.2.8 | Plav_1597 | -
MNXR485_i: ATP diphosphate-lyase (cyclizing; 3',5'-cyclic-AMP-forming) | ATP <=> diphosphate(3-) + 3',5'-cyclic AMP(1-) | intracellular | 4.6.1.1 | Plav_2510 | -
MNXR59150_i: ATP:polynucleotide adenylyltransferase | ATP + A 3'-phosphopolynucleotide <=> diphosphate(3-) + A 3'-phosphopolynucleotide | intracellular | 2.7.7.19, 2.7.7.48, 2.7.7.6 | Plav_2729 or Plav_2730 or Plav_2760 or Plav_2867 | -
MNXR59152_i: polyribonucleotide:phosphate adenylyltransferase | A 3'-phosphopolynucleotide + phosphate <=> A 3'-phosphopolynucleotide + ADP | intracellular | 2.7.7.8 | Plav_3632 | -
MNXR59154_i: polyribonucleotide:phosphate guanylyltransferase | A 3'-phosphopolynucleotide + phosphate <=> GDP(2-) + A 3'-phosphopolynucleotide | intracellular | 2.7.7.8 | Plav_3632 | -
MNXR59156_i: GTP:RNA guanylyltransferase (DNA-directed) | A 3'-phosphopolynucleotide + GTP <=> diphosphate(3-) + A 3'-phosphopolynucleotide | intracellular | 2.7.7.48, 2.7.7.6 | Plav_2729 or Plav_2730 or Plav_2760 or Plav_2867 | -
MNXR14582_i: Deoxyadenosine 5'-triphosphate:DNA deoxynucleotidyltransferase (DNA-directed) | diphosphate(3-) + DNA <=> dATP + DNA | intracellular | 2.7.7.7 | Plav_0004 or Plav_0105 or Plav_0255 or Plav_1251 or Plav_1278 or Plav_3112 or Plav_3197 or Plav_3336 | -
MNXR55765_i: ATP:dADP phosphotransferase | ATP + dADP <=> dATP + ADP | intracellular | 2.7.4.6 | Plav_3333 or Plav_2030 or MetaCyc_GHQA_3379_MONOMER | -
MNXR59224_i: dATP:pyruvate 2-O-phosphotransferase | pyruvate + dATP <=> H(+) + dADP + phosphoenolpyruvate | intracellular | 2.7.1.40 | Plav_2030 or Plav_3333 | -
MNXR55886_i: 2'-Deoxyadenosine 5'-diphosphate:oxidized-thioredoxin 2'-oxidoreductase | thioredoxin + ADP <=> thioredoxin disulfide + H2O + dADP | intracellular | 1.17.4.1 | Plav_0504 or Plav_0505 or Plav_1591 or Plav_3299 or MetaCyc_GHQA_511_MONOMER or MetaCyc_GHQA_512_MONOMER or MetaCyc_GHQA_3345_MONOMER | -
MNXR55198_i: ATP:dAMP phosphotransferase | dADP + ADP <=> ATP + dAMP | intracellular | 2.7.4.11, 2.7.4.3 | Plav_2757 | -
MNXR3879_i: 2'-Deoxyadenosine 5'-monophosphate phosphohydrolase | H2O + dAMP <=> 2'-deoxyadenosine + phosphate | intracellular | 3.1.3.5 | Plav_3031 | -
MNXR1405_i: ATP:deoxyadenosine 5'-phosphotransferase | H(+) + dAMP + ADP <=> ATP + 2'-deoxyadenosine | intracellular | 2.7.1.74, 2.7.1.76 | Plav_3031 | -
MNXR59293_i: dGTP:pyruvate 2-O-phosphotransferase | pyruvate + dGTP(3-) <=> H(+) + dGDP + phosphoenolpyruvate | intracellular | 2.7.1.40 | Plav_2030 or Plav_3333 | -
MNXR55762_i: ATP:dGDP phosphotransferase | H(+) + ATP + dGDP <=> dGTP(3-) + ADP | intracellular | 2.7.4.6 | Plav_3333 or Plav_2030 or MetaCyc_GHQA_3379_MONOMER | -
MNXR14583_i: Deoxyguanosine 5'-triphosphate:DNA deoxynucleotidyltransferase (DNA-directed) | diphosphate(3-) + DNA <=> dGTP(3-) + DNA | intracellular | 2.7.7.7 | Plav_0004 or Plav_0105 or Plav_0255 or Plav_1251 or Plav_1278 or Plav_3112 or Plav_3197 or Plav_3336 | -
MNXR54984_i: AMP:diphosphate phospho-D-ribosyltransferase | adenine + 5-phosphoribosyl diphosphate <=> diphosphate(3-) + AMP | intracellular | 2.4.2.7, 2.4.2.8 | Plav_2246 or MetaCyc_GHQA_2274_MONOMER | -
MNXR55640_i: IMP:diphosphate phospho-D-ribosyltransferase | hypoxanthine + 5-phosphoribosyl diphosphate <=> diphosphate(3-) + IMP(2-) | intracellular | 2.4.2.8 | Plav_1597 or MetaCyc_GHQA_1615_MONOMER | -
MNXR54990_i: IMP:L-aspartate ligase (GDP-forming) | H(+) + IMP(2-) + L-aspartate(1-) + GTP <=> 2 H(+) + GDP(2-) + N(6)-(1,2-dicarboxylatoethyl)-AMP(4-) + phosphate | intracellular | 6.3.4.4 | Plav_2144 or MetaCyc_GHQA_2170_MONOMER | -
MNXR514_i: N6-(1,2-dicarboxyethyl)AMP AMP-lyase (fumarate-forming) | AMP + fumarate(2-) <=> N(6)-(1,2-dicarboxylatoethyl)-AMP(4-) | intracellular | 4.3.2.2 | Plav_2597 or MetaCyc_GHQA_2626_MONOMER | -
MNXR55568_i: ATP:GMP phosphotransferase | H(+) + GMP(3-) + ATP <=> GDP(2-) + ADP | intracellular | 2.7.4.8 | Plav_3354 or MetaCyc_GHQA_3400_MONOMER | -
MNXR55757_i: ATP:GDP phosphotransferase | H(+) + GTP + ADP <=> ATP + GDP(2-) | intracellular | 2.7.4.6, 2.7.4.8 | Plav_3333 or Plav_2030 or MetaCyc_GHQA_3379_MONOMER | -
MNXR55843_i: guanosine-3',5'-bis(diphosphate) 3'-diphosphohydrolase | H(+) + guanosine 3',5'-bis(diphosphate) + H2O <=> diphosphate(3-) + GDP(2-) | intracellular | 3.1.7.2 | MetaCyc_GHQA_2904_MONOMER | -
MNXR55611_i: GMP:diphosphate 5-phospho-alpha-D-ribosyltransferase | guanine + 5-phosphoribosyl diphosphate <=> diphosphate(3-) + GMP(3-) | intracellular | 2.4.2.22, 2.4.2.7, 2.4.2.8 | Plav_1597 or Plav_2246 or MetaCyc_GHQA_1615_MONOMER | -
MNXR3882_i: Guanosine 5'-monophosphate phosphohydrolase | guanosine + phosphate <=> GMP(3-) + H2O | intracellular | 3.1.3.1, 3.1.3.2, 3.1.3.25, 3.1.3.31, 3.1.3.5, 3.1.3.6, 3.6.1.11 | Plav_3031 | -
MNXR3897_i: GTP diphosphohydrolase (diphosphate-forming) | H2O + GTP <=> H(+) + diphosphate(3-) + GMP(3-) | intracellular | 3.5.4.25, 3.6.1.19, 3.6.1.55, 3.6.1.8, 3.6.1.9 | Plav_3581 | -
MNXR4764_i: ATP:sulfate adenylyltransferase | H(+) + ATP + sulfate <=> diphosphate(3-) + adenosine 5'-phosphosulfate | intracellular | 2.7.7.4 | Plav_3063 or Plav_3064 or MetaCyc_GHQA_3106_MONOMER | -
MNXR513_i: ATP:adenylylsulfate 3'-phosphotransferase | H(+) + 3'-phosphoadenosine-5'-phosphosulfate + ADP <=> adenosine 5'-phosphosulfate + ATP | intracellular | 2.7.1.25 | Plav_3064 or Plav_2172 or MetaCyc_GHQA_3107_MONOMER | -
MNXR3904_i: Inosine 5'-triphosphate pyrophosphohydrolase | H2O + ITP(3-) <=> H(+) + diphosphate(3-) + IMP(2-) | intracellular | 3.6.1.-, 3.6.1.19, 3.6.1.8 | Plav_3581 | -
MNXR3873_i: Inosine 5'-monophosphate phosphohydrolase | inosine + phosphate <=> IMP(2-) + H2O | intracellular | 3.1.3.1, 3.1.3.31, 3.1.3.5 | Plav_3031 | -
MNXR3100_i: IMP:NAD+ oxidoreductase | H(+) + NADH(2-) + 5'-xanthylate(2-) <=> IMP(2-) + H2O + NAD(+) | intracellular | 1.1.1.205 | Plav_1168 or MetaCyc_GHQA_1182_MONOMER | -
MNXR3099_i: IMP 1,2-hydrolase (decyclizing) | IMP(2-) + H2O <=> 5-formamido-1-(5-phospho-D-ribosyl)imidazole-4-carboxamide(2-) | intracellular | 2.1.2.3, 3.5.4.10 | Plav_1319 or MetaCyc_GHQA_1334_MONOMER | -
MNXR588_i: 10-Formyltetrahydrofolate:5'-phosphoribosyl-5-amino-4-imidazolecarboxamide formyltransferase | 10-formyltetrahydrofolate(2-) + 5-amino-1-(5-phospho-D-ribosyl)imidazole-4-carboxamide(2-) <=> 5-formamido-1-(5-phospho-D-ribosyl)imidazole-4-carboxamide(2-) + (6S)-5,6,7,8-tetrahydrofolate | intracellular | 2.1.2.3 | Plav_1319 or Plav_2474 or Plav_3332 or MetaCyc_GHQA_1334_MONOMER | -
MNXR589_i: 5-formaminoimidazole-4-carboxamide-1-beta-D-ribofuranosyl 5'-monophosphate synthetase | ATP + 5-amino-1-(5-phospho-D-ribosyl)imidazole-4-carboxamide(2-) + formate <=> 5-formamido-1-(5-phospho-D-ribosyl)imidazole-4-carboxamide(2-) + ADP + phosphate | intracellular | 6.3.4.- | Plav_1319 | -
MNXR2551_i: 10-Formyltetrahydrofolate:5'-phosphoribosylglycinamide formyltransferase | H(+) + N(2)-formyl-N(1)-(5-phospho-D-ribosyl)glycinamide(2-) + (6S)-5,6,7,8-tetrahydrofolate <=> 10-formyltetrahydrofolate(2-) + N(1)-(5-phospho-D-ribosyl)glycinamide(1-) | intracellular | 2.1.2.2 | Plav_2474 or Plav_3332 or Plav_1319 or MetaCyc_GHQA_3378_MONOMER | -
MNXR4421_i: 5-Phospho-D-ribosylamine:glycine ligase (ADP-forming) | H(+) + N(1)-(5-phospho-D-ribosyl)glycinamide(1-) + ADP + phosphate <=> glycine + ATP + 5-phosphonato-D-ribosylaminium(1-) | intracellular | 6.3.4.13 | Plav_0619 or MetaCyc_GHQA_629_MONOMER | -
MNXR56494_i: 5'-Inosinate phosphoribohydrolase | hypoxanthine + D-ribose 5-phosphate <=> IMP(2-) + H2O | intracellular | 3.2.2.12 | Plav_1597 | -
MNXR3896_i: XTP pyrophosphohydrolase | H(+) + diphosphate(3-) + 5'-xanthylate(2-) <=> XTP(3-) + H2O | intracellular | 3.6.1.-, 3.6.1.19 | Plav_3581 | -
MNXR55792_i: 2'-Deoxyinosine-5'-triphosphate pyrophosphohydrolase | dITP + H2O <=> H(+) + diphosphate(3-) + dIMP | intracellular | 3.6.1.-, 3.6.1.19 | Plav_3581 | -
MNXR2843_i: GTP diphosphate-lyase (cyclizing; 3',5'-cyclic-GMP-forming) | diphosphate(3-) + 3',5'-cyclic GMP(1-) <=> GTP | intracellular | 4.6.1.1, 4.6.1.2 | Plav_2510 | -
MNXR54985_i: 1-(5'-Phosphoribosyl)-5-amino-4-imidazolecarboxamide:pyrophosphate phosphoribosyltransferase | 5-phosphoribosyl diphosphate + 5-amino-4-imidazolecarboxyamide <=> diphosphate(3-) + 5-amino-1-(5-phospho-D-ribosyl)imidazole-4-carboxamide(2-) | intracellular | 2.4.2.7 | Plav_2246 | -
MNXR515_i: 1-(5'-Phosphoribosyl)-5-amino-4-(N-succinocarboxamide)-imidazole AMP-lyase | (2S)-2-[5-amino-1-(5-O-phosphonato-beta-D-ribosyl)imidazole-4-carboxamido]succinate <=> 5-amino-1-(5-phospho-D-ribosyl)imidazole-4-carboxamide(2-) + fumarate(2-) | intracellular | 4.3.2.2 | Plav_2597 or MetaCyc_GHQA_2626_MONOMER | -
MNXR3872_i: Xanthosine 5'-phosphate phosphohydrolase | H2O + 5'-xanthylate(2-) <=> xanthosine + phosphate | intracellular | 3.1.3.5 | Plav_3031 | -
MNXR4528_i: Xanthosine:orthophosphate ribosyltransferase | 9H-xanthine + alpha-D-ribose 1-phosphate(2-) <=> xanthosine + phosphate | intracellular | 2.4.2.-, 2.4.2.1 | - | -
MNXR55861_i: ATP:D-ribose-5-phosphate diphosphotransferase | H(+) + AMP + 5-phosphoribosyl diphosphate <=> ATP + D-ribose 5-phosphate | intracellular | 2.7.6.1 | Plav_2258 or Plav_3458 or MetaCyc_GHQA_2286_MONOMER or MetaCyc_GHQA_3504_MONOMER | -
MNXR55844_i: D-Ribose 1,5-phosphomutase | alpha-D-ribose 1-phosphate(2-) <=> D-ribose 5-phosphate | intracellular | 5.4.2.2, 5.4.2.7 | Plav_1053 | -
MNXR54983_i: ADP-ribose ribophosphohydrolase | H2O + ADP-D-ribose <=> 2 H(+) + AMP + D-ribose 5-phosphate | intracellular | 3.6.1.-, 3.6.1.13, 3.6.1.21, 3.6.1.53 | Plav_2991 | -
MNXR4425_i: 1-(5-Phosphoribosyl)-5-amino-4-carboxyimidazole:L-aspartate ligase (ADP-forming) | H(+) + (2S)-2-[5-amino-1-(5-O-phosphonato-beta-D-ribosyl)imidazole-4-carboxamido]succinate + ADP + phosphate <=> ATP + L-aspartate(1-) + 5-amino-1-(5-phosphonato-D-ribosyl)imidazole-4-carboxylate | intracellular | 6.3.2.6 | Plav_2589 or MetaCyc_GHQA_2618_MONOMER | -
MNXR591_i: 5-carboxyamino-1-(5-phospho-D-ribosyl)imidazole carboxymutase | 5-amino-1-(5-phosphonato-D-ribosyl)imidazole-4-carboxylate <=> 5-carboxylatoamino-1-(5-O-phosphonato-D-ribosyl)imidazole(3-) | intracellular | 5.4.99.18 | Plav_2072 or MetaCyc_GHQA_2098_MONOMER | -
MNXR883_i: ATP:ADP phosphatransferase | ATP + ADP <=> ATP + ADP | intracellular | 2.4.2.12, 2.7.4.6, 3.6.4.10 | Plav_3333 or Plav_2030 | -
MNXR479_i: ATP:AMP phosphotransferase | AMP + ATP <=> 2 ADP | intracellular | 2.7.4.3 | Plav_2757 or MetaCyc_GHQA_2791_MONOMER | -
MNXR55766_i: ATP:IDP phosphotransferase | H(+) + ATP + IDP <=> ITP(3-) + ADP | intracellular | 2.7.4.6 | Plav_3333 | -
MNXR55609_i: guanosine 3'-diphosphate 5'-triphosphate 5'-phosphohydrolase | 2 H(+) + guanosine 3',5'-bis(diphosphate) + phosphate <=> H(+) + guanosine 3'-diphosphate 5'-triphosphate + H2O | intracellular | 3.6.1.11, 3.6.1.40 | Plav_1166 or Plav_3325 | -
MNXR55610_i: ATP:GTP 3'-diphosphotransferase | H(+) + AMP + guanosine 3'-diphosphate 5'-triphosphate <=> ATP + GTP | intracellular | 2.7.6.5 | MetaCyc_GHQA_2904_MONOMER | -
MNXR55758_i: ATP:dIDP phosphotransferase | dIDP + ATP <=> dITP + ADP | intracellular | 2.7.4.6 | Plav_3333 | -
MNXR486_i: ATP:adenosine 5'-phosphotransferase | H(+) + AMP + ADP <=> adenosine + ATP | intracellular | 2.7.1.20, 2.7.1.74 | Plav_3031 | -
MNXR3880_i: Adenosine 5'-monophosphate phosphohydrolase | adenosine + phosphate <=> AMP + H2O | intracellular | 3.1.3.1, 3.1.3.2, 3.1.3.31, 3.1.3.5, 3.1.3.6, 3.6.1.11, 3.6.1.5, 3.6.1.9 | Plav_3031 | -
MNXR4522_i: Adenosine:phosphate alpha-D-ribosyltransferase | adenosine + phosphate <=> adenine + alpha-D-ribose 1-phosphate(2-) | intracellular | 2.4.2.1, 2.4.2.28 | - | -
MNXR4524_i: guanosine:phosphate alpha-D-ribosyltransferase | guanine + alpha-D-ribose 1-phosphate(2-) <=> guanosine + phosphate | intracellular | 2.4.2.1, 2.4.2.15 | - | -
MNXR55024_i: Allantoin amidohydrolase | H2O + Allantoin <=> H(+) + allantoate | intracellular | 3.5.2.5 | MetaCyc_GHQA_760_MONOMER | -
MNXR665_i: Allantoate amidinohydrolase | H2O + allantoate <=> urea + (-)-ureidoglycolate | intracellular | 3.5.3.4 | - | -
MNXR892_i: ATP phosphohydrolase | H2O + ATP <=> H(+) + ADP + phosphate | intracellular | 3.6.3.6 | MetaCyc_GHQA_1771_MONOMER or MetaCyc_GHQA_1981_MONOMER or MetaCyc_GHQA_2262_MONOMER or MetaCyc_GHQA_2570_MONOMER or MetaCyc_GHQA_2830_MONOMER or MetaCyc_GHQA_2997_MONOMER or MetaCyc_GHQA_2152_MONOMER | -